One subsystem of AGORA2 Mobiluncus mulieris 28 1, a genome-scale metabolic model of Mobiluncus mulieris 28 1, version 2.01: 14 reactions and 20 genes.
Reactions are grouped by the subsystem they have in other AGORA2 strains.

- Aminoacetaldehyde + H2O + NAD+ <-> Glycine + 2 H+ + NADH in the cytoplasm. aldehyde dehydrogenase (aminoacetaldehyde, nad[c]) (EC 1.2.1.3), encoded by HMPREF0578_RS04550 or HMPREF0578_RS03845. MetaNetX MNXR27865.
- Acetate + ATP <-> Acetyl phosphate + ADP in the cytoplasm. acetate kinase (EC 2.7.2.1), encoded by HMPREF0578_RS05375. MetaNetX MNXR390.
- Acetyl-CoA + phosphate <-> Acetyl phosphate + CoA in the cytoplasm. phosphotransacetylase (EC 2.3.1.8), encoded by HMPREF0578_RS05380. MetaNetX MNXR4502.
- CO2 + NADH + Succinyl-CoA -> 2-Oxoglutarate + CoA + NAD+ in the cytoplasm. 2-Oxogluterate synthase (EC 1.2.4.2, 1.8.1.4, 2.3.1.61), encoded by HMPREF0578_RS09595. MetaNetX MNXR595.
- D-Glyceraldehyde + H+ + NADH <-> Glycerol + NAD+ in the cytoplasm. alcohol dehydrogenase (glycerol) (EC 1.1.1.1), encoded by HMPREF0578_RS01355. MetaNetX MNXR68334.
- glycerone + Phosphoenolpyruvate -> Dihydroxyacetone phosphate + Pyruvate in the cytoplasm. Dihydroxyacetone phosphotransferase (EC 2.7.1.121), encoded by HMPREF0578_RS01105 or HMPREF0578_RS01105 or HMPREF0578_RS05695 or HMPREF0578_RS01110 or HMPREF0578_RS01115. MetaNetX MNXR1539.
- CoA + Pyruvate -> Acetyl-CoA + Formate in the cytoplasm. pyruvate formate lyase (EC 2.3.1.54), encoded by HMPREF0578_RS04685 or HMPREF0578_RS04690 or HMPREF0578_RS04695. MetaNetX MNXR4175.
- Acetyl-CoA + CO2 + Reduced ferredoxin <-> CoA + Oxidized ferredoxin + H+ + Pyruvate in the cytoplasm. Pyruvate-flavodoxin oxidoreductase (EC 1.2.7.-) (EC 1.2.7.1), encoded by HMPREF0578_RS08580 or HMPREF0578_RS08590 or HMPREF0578_RS08585. MetaNetX MNXR84837.
- H+ + O2 + phosphate + Pyruvate -> Acetyl phosphate + CO2 + Hydrogen peroxide in the cytoplasm. pyruvate oxidase (EC 1.2.3.3), encoded by HMPREF0578_RS06040. MetaNetX MNXR4372.
- H2O + (R)-S-lactoylglutathionate(1-) -> Reduced glutathione + H+ + D-lactate in the cytoplasm. Hydroxyacylglutathione Hydrolase (EC 3.1.2.6), encoded by HMPREF0578_RS06630. Rhea 25248; KEGG R01736; MetaNetX MNXR100353.
- H2O + (S)-lactaldehyde + NAD+ -> 2 H+ + L-lactate + NADH in the cytoplasm. Lactaldehyde Dehydrogenase (EC 1.2.1.22), encoded by HMPREF0578_RS03350. Rhea 14280; KEGG R01446; MetaNetX MNXR101018.
- 2 Ferricytochrome c + L-lactate -> 2 Ferrocytochrome C + 2 H+ + Pyruvate in the cytoplasm. L-Lactate dehydrogenase, irreversible, encoded by HMPREF0578_RS04810.
- L-lactate + Ubiquinone-8 -> Pyruvate + Ubiquinol-8 in the cytoplasm. L-Lactate dehydrogenase (ubiquinone) (EC 1.1.2.3), encoded by HMPREF0578_RS04810. MetaNetX MNXR55668.
- L-lactate + Menaquinone 8 -> Menaquinol 8 + Pyruvate in the cytoplasm. L-Lactate dehydrogenase (menaquinone) (EC 1.1.2.3), encoded by HMPREF0578_RS04810. MetaNetX MNXR69304.

Subsystem: Pyruvate metabolism